# Streptomycin biosynthesis - Burkholderia pseudomallei HBPUB10134a
KEGG pathway bpsh00521
Organism: Burkholderia pseudomallei HBPUB10134a (Prokaryotes > Bacteria > Betaproteobacteria > Burkholderia)
Derived from the reference map by orthology, which does not show that the pathway is active here.
Class: Metabolism > Biosynthesis of other secondary metabolites

dTDP-L-Rha biosynthesis, Glc-1P => dTDP-L-Rha (module M00793, complete in this genome):
1) D-Glucose 1-phosphate => dTDP-glucose. dTTP + D-Glucose 1-phosphate <=> Diphosphate + dTDP-glucose (R02328, EC 2.7.7.24). Catalysed by glucose-1-phosphate thymidylyltransferase: rfbA (DR55_1834).
2) dTDP-glucose => dTDP-4-oxo-6-deoxy-D-glucose. dTDP-glucose <=> dTDP-4-oxo-6-deoxy-D-glucose + H2O (R06513, EC 4.2.1.46). Catalysed by dTDP-glucose 4,6-dehydratase: rfbB (DR55_1833).
3) dTDP-4-oxo-6-deoxy-D-glucose <=> dTDP-4-dehydro-beta-L-rhamnose (R06514, EC 5.1.3.13). Catalysed by dTDP-4-dehydrorhamnose 3,5-epimerase: rfbC (DR55_1835).
4) dTDP-4-dehydro-beta-L-rhamnose => dTDP-L-rhamnose. dTDP-L-rhamnose + NADP+ <=> dTDP-4-dehydro-beta-L-rhamnose + NADPH + H+ (R02777, EC 1.1.1.133). Catalysed by dTDP-4-dehydrorhamnose reductase: rfbD (DR55_1836).

Further reactions:
D-Glucose 1-phosphate <=> D-Glucose 6-phosphate (R08639, EC 5.4.2.2). Catalysed by phosphomannomutase / phosphoglucomutase: DR55_1853.
1D-myo-Inositol 3-phosphate => myo-Inositol. 1D-myo-Inositol 3-phosphate + H2O <=> myo-Inositol + Orthophosphate (R01187, EC 3.1.3.25). Catalysed by myo-inositol-1(or 4)-monophosphatase: DR55_2329.
myo-Inositol => 2,4,6/3,5-Pentahydroxycyclohexanone. myo-Inositol + NAD+ <=> 2,4,6/3,5-Pentahydroxycyclohexanone + NADH + H+ (R01183, EC 1.1.1.18). Catalysed by myo-inositol 2-dehydrogenase / D-chiro-inositol 1-dehydrogenase: DR55_3099, DR55_3100.
D-Glucose => D-Glucose 6-phosphate. ATP + D-Glucose <=> ADP + D-Glucose 6-phosphate (R00299, EC 2.7.1.2). Catalysed by glucokinase: glk (DR55_1906).

Modules complete in this genome:
dTDP-L-Rha biosynthesis, Glc-1P => dTDP-L-Rha (M00793)
